glycine cleavage in an organism or community that the file does not name
Subsystem of GCA_042849935.1 (dienerlab/2026_strain_course), a genome-scale metabolic model of an organism or community that the file does not name. It holds 10 reactions and 8 genes.

reaction | equation | compartment | EC | gene rule | PMID
rxn00154_c0: pyruvate:NAD+ 2-oxidoreductase (CoA-acetylating) | Pyruvate + NAD + CoA → CO2 + NADH + Acetyl-CoA | cytosol | 1.8.1.4 | BAABZL010000001_1_1021 or BAABZL010000001_1_111 or BAABZL010000001_1_2643 or BAABZL010000001_1_4639 or BAABZL010000001_1_5592 | -
rxn00908_c0: glycine synthase | NAD + Glycine + Tetrahydrofolate → CO2 + NADH + NH3 + 5-10-Methylenetetrahydrofolate | cytosol | 1.4.4.2 | BAABZL010000001_1_5595 | -
rxn01241_c0: Dihydrolipoamide:NAD+ oxidoreductase | NAD + Dihydrolipoamide ⇌ H+ + NADH + Lipoamide | cytosol | 1.8.1.4 | BAABZL010000001_1_111 or BAABZL010000001_1_2610 or BAABZL010000001_1_2643 or BAABZL010000001_1_4639 or BAABZL010000001_1_5592 | -
rxn01418_c0: 2-oxoadipate dehydrogenase complex | H+ + NAD + CoA + 2-Oxoadipate → CO2 + NADH + Glutaryl-CoA | cytosol | 1.8.1.4 | BAABZL010000001_1_111 or BAABZL010000001_1_2610 or BAABZL010000001_1_2643 or BAABZL010000001_1_4639 or BAABZL010000001_1_5592 | -
rxn01652_c0: S-Aminomethyldihydrolipoylprotein:(6S)-tetrahydrofolate aminomethyltransferase (ammonia-forming) | H2O + 5-10-Methenyltetrahydrofolate ⇌ H+ + 5-Formyltetrahydrofolate | cytosol | 2.1.2.10 | BAABZL010000001_1_5597 | -
rxn08094_c0: 2-Oxoglutarate dehydrogenase complex | NAD + 2-Oxoglutarate + CoA → CO2 + NADH + Succinyl-CoA | cytosol | 1.8.1.4 | BAABZL010000001_1_111 or BAABZL010000001_1_2610 or BAABZL010000001_1_2643 or BAABZL010000001_1_4639 or BAABZL010000001_1_5592 | -
rxn15694_c0: enzyme N6-(dihydrolipoyl)lysine:NAD+ oxidoreductase | NAD + Dihydrolipoamide-E ⇌ H+ + NADH + Enzyme N6-(lipoyl)lysine | cytosol | 1.8.1.4 | BAABZL010000001_1_111 or BAABZL010000001_1_2610 or BAABZL010000001_1_2643 or BAABZL010000001_1_4639 or BAABZL010000001_1_5592 | -
rxn06377_c0: glycine:lipoylprotein oxidoreductase (decarboxylating and acceptor-aminomethylating) | H+ + Glycine + Lipoylprotein ⇌ CO2 + S-Aminomethyldihydrolipoylprotein | cytosol | 1.4.4.2 | BAABZL010000001_1_5595 | -
rxn06600_c0: S-aminomethyldihydrolipoylprotein:(6S)-tetrahydrofolate aminomethyltransferase (ammonia-forming) | Tetrahydrofolate + S-Aminomethyldihydrolipoylprotein → NH3 + 5-10-Methylenetetrahydrofolate + Dihydrolipolprotein | cytosol | 2.1.2.10 | BAABZL010000001_1_5597 | -
rxn06493_c0: dihydrolipoylprotein:NAD+ oxidoreductase | NAD + Dihydrolipolprotein ⇌ H+ + NADH + Lipoylprotein | cytosol | 1.8.1.4 | BAABZL010000001_1_111 or BAABZL010000001_1_2610 or BAABZL010000001_1_2643 or BAABZL010000001_1_4639 or BAABZL010000001_1_5592 | -

Genes: BAABZL010000001_1_1021, BAABZL010000001_1_111, BAABZL010000001_1_2643, BAABZL010000001_1_4639, BAABZL010000001_1_5592, BAABZL010000001_1_5595, BAABZL010000001_1_2610, BAABZL010000001_1_5597